One subsystem of AGORA2 Achromobacter xylosoxidans A8, a genome-scale metabolic model of Achromobacter xylosoxidans A8, version 2.01: 157 reactions and 129 genes (part 3 of 3).

- 14-methyl-trans-pentadec-2-enoyl-ACP + proton + Nicotinamide adenine dinucleotide - reduced => 14-methyl-pentadecanoyl-ACP + Nicotinamide adenine dinucleotide in the cytosol. 14-methyl-trans-pentadec-2-enoyl-ACPNAD+ oxidoreductase (A-specific) (EC 1.3.1.9), encoded by g.3268.peg.4916 or g.3268.peg.6748. MetaNetX MNXR27724.
- proton + Nicotinamide adenine dinucleotide - reduced + trans-Hexadec-2-enoyl-[acyl-carrier protein] => Nicotinamide adenine dinucleotide + Palmitoyl-ACP (n-C16:0ACP) in the cytosol. enoyl-[acyl-carrier-protein] reductase (NADH) (n-C16:0) (EC 1.3.1.9), encoded by g.3268.peg.6748 or g.3268.peg.4916. MetaNetX MNXR74372.
- proton + Nicotinamide adenine dinucleotide phosphate - reduced + trans-Hexadec-2-enoyl-[acyl-carrier protein] => Nicotinamide adenine dinucleotide phosphate + Palmitoyl-ACP (n-C16:0ACP) in the cytosol. enoyl-[acyl-carrier-protein] reductase (NADPH) (n-C16:0) (EC 1.3.1.10), encoded by g.3268.peg.2453 or g.3268.peg.6325. MetaNetX MNXR74373.
- proton + Nicotinamide adenine dinucleotide - reduced + trans-octadec-2-enoyl-[acyl-carrier protein] => Nicotinamide adenine dinucleotide + Octadecanoyl-ACP (n-C18:0ACP) in the cytosol. enoyl-[acyl-carrier-protein] reductase (NADH) (n-C18:0) (EC 1.3.1.9), encoded by g.3268.peg.4916 or g.3268.peg.6748. MetaNetX MNXR27738.
- proton + Nicotinamide adenine dinucleotide phosphate - reduced + trans-octadec-2-enoyl-[acyl-carrier protein] => Nicotinamide adenine dinucleotide phosphate + Octadecanoyl-ACP (n-C18:0ACP) in the cytosol. enoyl-[acyl-carrier-protein] reductase (NADPH) (n-C18:0) (EC 1.3.1.10), encoded by g.3268.peg.6325 or g.3268.peg.2453. MetaNetX MNXR27737.
- But-2-enoyl-[acyl-carrier protein] + proton + Nicotinamide adenine dinucleotide - reduced => Butyryl-ACP (n-C4:0ACP) + Nicotinamide adenine dinucleotide in the cytosol. enoyl-[acyl-carrier-protein] reductase (NADH) (n-C4:0) (EC 1.3.1.9), encoded by g.3268.peg.6748 or g.3268.peg.4916.
- But-2-enoyl-[acyl-carrier protein] + proton + Nicotinamide adenine dinucleotide phosphate - reduced => Butyryl-ACP (n-C4:0ACP) + Nicotinamide adenine dinucleotide phosphate in the cytosol. enoyl-[acyl-carrier-protein] reductase (NADPH) (n-C4:0) (EC 1.3.1.10), encoded by g.3268.peg.2453 or g.3268.peg.6325. MetaNetX MNXR1844.
- 4-methyl-trans-pent-2-enoyl-ACP + proton + Nicotinamide adenine dinucleotide phosphate - reduced => 4-methyl-pentanoyl-ACP + Nicotinamide adenine dinucleotide phosphate in the cytosol. 4mtpent2eACP[c][e]:nad[c]P+ oxidoreductase (A-specific) (EC 1.3.1.10), encoded by g.3268.peg.6325 or g.3268.peg.2453. MetaNetX MNXR27686.
- 4-methyl-trans-pent-2-enoyl-ACP + proton + Nicotinamide adenine dinucleotide - reduced => 4-methyl-pentanoyl-ACP + Nicotinamide adenine dinucleotide in the cytosol. 4-methyl-trans-pent-2-enoyl-ACPNAD+ oxidoreductase (A-specific) (EC 1.3.1.9), encoded by g.3268.peg.4916 or g.3268.peg.6748. MetaNetX MNXR27719.
- proton + Nicotinamide adenine dinucleotide - reduced + trans-Hex-2-enoyl-[acyl-carrier protein] => Hexanoyl-ACP (n-C6:0ACP) + Nicotinamide adenine dinucleotide in the cytosol. enoyl-[acyl-carrier-protein] reductase (NADH) (n-C6:0) (EC 1.3.1.9), encoded by g.3268.peg.4916 or g.3268.peg.6748. MetaNetX MNXR68780.
- proton + Nicotinamide adenine dinucleotide phosphate - reduced + trans-Hex-2-enoyl-[acyl-carrier protein] => Hexanoyl-ACP (n-C6:0ACP) + Nicotinamide adenine dinucleotide phosphate in the cytosol. enoyl-[acyl-carrier-protein] reductase (NADPH) (n-C6:0) (EC 1.3.1.10), encoded by g.3268.peg.6325 or g.3268.peg.2453. MetaNetX MNXR68781.
- 6-methyl-trans-hept-2-enoyl-ACP + proton + Nicotinamide adenine dinucleotide phosphate - reduced => 6-methyl-heptanoyl-ACP + Nicotinamide adenine dinucleotide phosphate in the cytosol. 6mthept2eACP[c][e]:nad[c]P+ oxidoreductase (A-specific) (EC 1.3.1.10), encoded by g.3268.peg.2453 or g.3268.peg.6325. MetaNetX MNXR27690.
- 6-methyl-trans-hept-2-enoyl-ACP + proton + Nicotinamide adenine dinucleotide - reduced => 6-methyl-heptanoyl-ACP + Nicotinamide adenine dinucleotide in the cytosol. 6-methyl-trans-hept-2-enoyl-ACPNAD+ oxidoreductase (A-specific) (EC 1.3.1.9), encoded by g.3268.peg.4916 or g.3268.peg.6748. MetaNetX MNXR27720.
- proton + Nicotinamide adenine dinucleotide - reduced + trans-Oct-2-enoyl-[acyl-carrier protein] => Nicotinamide adenine dinucleotide + Octanoyl-ACP (n-C8:0ACP) in the cytosol. enoyl-[acyl-carrier-protein] reductase (NADH) (n-C8:0) (EC 1.3.1.9), encoded by g.3268.peg.6748 or g.3268.peg.4916. MetaNetX MNXR68782.
- proton + Nicotinamide adenine dinucleotide phosphate - reduced + trans-Oct-2-enoyl-[acyl-carrier protein] => Nicotinamide adenine dinucleotide phosphate + Octanoyl-ACP (n-C8:0ACP) in the cytosol. enoyl-[acyl-carrier-protein] reductase (NADPH) (n-C8:0) (EC 1.3.1.10), encoded by g.3268.peg.6325 or g.3268.peg.2453. MetaNetX MNXR68783.
- 8-methyl-trans-non-2-enoyl-ACP + proton + Nicotinamide adenine dinucleotide phosphate - reduced => 8-methyl-nonanoyl-ACP + Nicotinamide adenine dinucleotide phosphate in the cytosol. 8mtnon2eACP[c][e]:nad[c]P+ oxidoreductase (A-specific) (EC 1.3.1.10), encoded by g.3268.peg.2453 or g.3268.peg.6325. MetaNetX MNXR27694.
- 8-methyl-trans-non-2-enoyl-ACP + proton + Nicotinamide adenine dinucleotide - reduced => 8-methyl-nonanoyl-ACP + Nicotinamide adenine dinucleotide in the cytosol. 8-methyl-trans-non-2-enoyl-ACPNAD+ oxidoreductase (A-specific) (EC 1.3.1.9), encoded by g.3268.peg.6748 or g.3268.peg.4916. MetaNetX MNXR27721.
- 2-Methylprop-2-enoyl-CoA + Water => (S)-3-Hydroxyisobutyryl-CoA in the cytosol. 3-hydroxyacyl-CoA dehydratase (3-hydroxyisobutyryl-CoA) (EC 4.2.1.17), encoded by g.3268.peg.2079 or g.3268.peg.6504 or g.3268.peg.4313 or g.3268.peg.3078 or g.3268.peg.5068 or g.3268.peg.3301 or g.3268.peg.6662 or g.3268.peg.4569 or g.3268.peg.3539 or g.3268.peg.2055 or g.3268.peg.3075 or g.3268.peg.4701 or g.3268.peg.6057 or g.3268.peg.4608 or g.3268.peg.3877 or g.3268.peg.3792 or g.3268.peg.6601 or g.3268.peg.6235 or g.3268.peg.3013 or g.3268.peg.2230 or g.3268.peg.4176 or g.3268.peg.4559 or g.3268.peg.3647 or g.3268.peg.2393 or g.3268.peg.6457 or g.3268.peg.3628 or g.3268.peg.440 or g.3268.peg.4547 or g.3268.peg.6719 or g.3268.peg.620 or g.3268.peg.698 or g.3268.peg.3297 or g.3268.peg.6253 or g.3268.peg.5896 or g.3268.peg.4636 or g.3268.peg.1539 or g.3268.peg.2868 or g.3268.peg.4479. MetaNetX MNXR32870.
- (R)-3-hydroxybutanoyl-CoA(4-) <=> crotonoyl-CoA(4-) + Water in the cytosol. 3-hydroxyacyl-CoA ((R)-3-hydroxybutanoyl-CoA) (EC 4.2.1.55), encoded by g.3268.peg.3204. MetaNetX MNXR154.
- (S)-3-hydroxybutanoyl-CoA(4-) <=> crotonoyl-CoA(4-) + Water in the cytosol. 3-hydroxyacyl-CoA dehydratase (3-hydroxybutanoyl-CoA) (EC 4.2.1.17), encoded by g.3268.peg.4313 or g.3268.peg.3078 or g.3268.peg.6504 or g.3268.peg.2079 or g.3268.peg.3539 or g.3268.peg.6662 or g.3268.peg.4569 or g.3268.peg.5068 or g.3268.peg.3301 or g.3268.peg.4608 or g.3268.peg.6057 or g.3268.peg.4701 or g.3268.peg.3075 or g.3268.peg.2055 or g.3268.peg.2230 or g.3268.peg.3013 or g.3268.peg.6235 or g.3268.peg.6601 or g.3268.peg.3877 or g.3268.peg.3792 or g.3268.peg.2393 or g.3268.peg.3647 or g.3268.peg.4559 or g.3268.peg.4176 or g.3268.peg.4547 or g.3268.peg.440 or g.3268.peg.3628 or g.3268.peg.6457 or g.3268.peg.698 or g.3268.peg.3297 or g.3268.peg.620 or g.3268.peg.6719 or g.3268.peg.4479 or g.3268.peg.2868 or g.3268.peg.1539 or g.3268.peg.4636 or g.3268.peg.6253 or g.3268.peg.5896. MetaNetX MNXR1863.
- 2-methylcrotonoyl-CoA(4-) + Water <=> (2S,3S)-3-hydroxy-2-methylbutanoyl-CoA(4-) in the cytosol. 2-Methylprop-2-enoyl-CoA (2-Methylbut-2-enoyl-CoA) (EC 4.2.1.17), encoded by g.3268.peg.2079 or g.3268.peg.6504 or g.3268.peg.3078 or g.3268.peg.4313 or g.3268.peg.5068 or g.3268.peg.3301 or g.3268.peg.4569 or g.3268.peg.6662 or g.3268.peg.3539 or g.3268.peg.2055 or g.3268.peg.3075 or g.3268.peg.6057 or g.3268.peg.4701 or g.3268.peg.4608 or g.3268.peg.3792 or g.3268.peg.3877 or g.3268.peg.6601 or g.3268.peg.6235 or g.3268.peg.3013 or g.3268.peg.2230 or g.3268.peg.4176 or g.3268.peg.4559 or g.3268.peg.3647 or g.3268.peg.2393 or g.3268.peg.6457 or g.3268.peg.3628 or g.3268.peg.440 or g.3268.peg.4547 or g.3268.peg.6719 or g.3268.peg.620 or g.3268.peg.698 or g.3268.peg.3297 or g.3268.peg.6253 or g.3268.peg.5896 or g.3268.peg.1539 or g.3268.peg.4636 or g.3268.peg.2868 or g.3268.peg.4479. MetaNetX MNXR1873.
- (2S,3S)-3-hydroxy-2-methylbutanoyl-CoA(4-) + Nicotinamide adenine dinucleotide <=> 2-methylacetoacetyl-CoA(4-) + proton + Nicotinamide adenine dinucleotide - reduced in the cytosol. 3-hydroxyacyl-CoA dehydrogenase (2-Methylacetoacetyl-CoA) (EC 1.1.1.35), encoded by ((g.3268.peg.1479 or g.3268.peg.2393 or g.3268.peg.4957 or g.3268.peg.4559 or g.3268.peg.3352 or g.3268.peg.3539 or g.3268.peg.3792 or g.3268.peg.6253 or g.3268.peg.3835 or g.3268.peg.4636)) or ((g.3268.peg.3352 or g.3268.peg.3539 or g.3268.peg.6253 or g.3268.peg.3792 or g.3268.peg.3835 or g.3268.peg.4636 or g.3268.peg.2393 or g.3268.peg.1479 or g.3268.peg.4957 or g.3268.peg.4559)). MetaNetX MNXR2909.
- ATP + Coenzyme A + tetradecanoate (n-C14:0) <=> AMP + Diphosphate + Tetradecanoyl-CoA (n-C14:0CoA) in the cytosol. fatty-acid--CoA ligase (tetradecanoate), encoded by g.3268.peg.1718 or g.3268.peg.3767 or g.3268.peg.4779 or g.3268.peg.806 or g.3268.peg.3537 or g.3268.peg.1784 or g.3268.peg.4153 or g.3268.peg.3694 or g.3268.peg.4214 or g.3268.peg.347 or g.3268.peg.4586 or g.3268.peg.2921 or g.3268.peg.3528 or g.3268.peg.3891 or g.3268.peg.4198 or g.3268.peg.2916 or g.3268.peg.6688 or g.3268.peg.3912 or g.3268.peg.6302 or g.3268.peg.5575 or g.3268.peg.5374 or g.3268.peg.6584 or g.3268.peg.753 or g.3268.peg.6464 or g.3268.peg.1792 or g.3268.peg.1025 or g.3268.peg.4456 or g.3268.peg.2908. MetaNetX MNXR99145.
- ATP + Coenzyme A + Hexadecanoate (n-C16:0) => AMP + Palmitoyl-CoA (n-C16:0CoA) + Diphosphate in the cytosol. C160 Fatty Acid Activation (EC 6.2.1.3), encoded by g.3268.peg.4198 or g.3268.peg.6688 or g.3268.peg.2916 or g.3268.peg.3912 or g.3268.peg.5374 or g.3268.peg.5575 or g.3268.peg.6302 or g.3268.peg.6584 or g.3268.peg.753 or g.3268.peg.6464 or g.3268.peg.1792 or g.3268.peg.1025 or g.3268.peg.4456 or g.3268.peg.2908 or g.3268.peg.1718 or g.3268.peg.3767 or g.3268.peg.4779 or g.3268.peg.806 or g.3268.peg.1784 or g.3268.peg.3537 or g.3268.peg.4153 or g.3268.peg.3694 or g.3268.peg.4214 or g.3268.peg.347 or g.3268.peg.4586 or g.3268.peg.2921 or g.3268.peg.3528 or g.3268.peg.3891.
- ATP + Coenzyme A + Hexadecenoate (n-C16:1) <=> AMP + Hexadecenoyl-CoA (n-C16:1CoA) + Diphosphate in the cytosol. Fatty-Acid- Coenzyme A Ligase (Hexadecenoate), encoded by g.3268.peg.1718 or g.3268.peg.4779 or g.3268.peg.3767 or g.3268.peg.1784 or g.3268.peg.3537 or g.3268.peg.4153 or g.3268.peg.806 or g.3268.peg.4586 or g.3268.peg.3694 or g.3268.peg.4214 or g.3268.peg.347 or g.3268.peg.3891 or g.3268.peg.2921 or g.3268.peg.3528 or g.3268.peg.3912 or g.3268.peg.6688 or g.3268.peg.2916 or g.3268.peg.4198 or g.3268.peg.5575 or g.3268.peg.6302 or g.3268.peg.5374 or g.3268.peg.6584 or g.3268.peg.1792 or g.3268.peg.1025 or g.3268.peg.4456 or g.3268.peg.753 or g.3268.peg.6464 or g.3268.peg.2908. MetaNetX MNXR99156.
- ATP + Coenzyme A + octadecanoate (n-C18:0) => AMP + Diphosphate + Stearoyl-CoA (n-C18:0CoA) in the cytosol. C180 Fatty Acid Activation (EC 6.2.1.3), encoded by g.3268.peg.2908 or g.3268.peg.1792 or g.3268.peg.1025 or g.3268.peg.4456 or g.3268.peg.753 or g.3268.peg.6464 or g.3268.peg.5575 or g.3268.peg.5374 or g.3268.peg.6302 or g.3268.peg.6584 or g.3268.peg.3912 or g.3268.peg.6688 or g.3268.peg.4198 or g.3268.peg.2916 or g.3268.peg.3891 or g.3268.peg.2921 or g.3268.peg.3528 or g.3268.peg.4586 or g.3268.peg.3694 or g.3268.peg.4214 or g.3268.peg.347 or g.3268.peg.3537 or g.3268.peg.1784 or g.3268.peg.4153 or g.3268.peg.806 or g.3268.peg.1718 or g.3268.peg.4779 or g.3268.peg.3767.
- ATP + Coenzyme A + octadecenoate (n-C18:1) => AMP + Octadecenoyl-CoA (n-C18:1CoA) + Diphosphate in the cytosol. C181 Fatty Acid Activation (EC 6.2.1.3), encoded by g.3268.peg.3912 or g.3268.peg.4198 or g.3268.peg.2916 or g.3268.peg.6688 or g.3268.peg.6302 or g.3268.peg.5575 or g.3268.peg.5374 or g.3268.peg.6584 or g.3268.peg.1792 or g.3268.peg.1025 or g.3268.peg.4456 or g.3268.peg.753 or g.3268.peg.6464 or g.3268.peg.2908 or g.3268.peg.1718 or g.3268.peg.4779 or g.3268.peg.3767 or g.3268.peg.1784 or g.3268.peg.3537 or g.3268.peg.4153 or g.3268.peg.806 or g.3268.peg.4586 or g.3268.peg.3694 or g.3268.peg.347 or g.3268.peg.4214 or g.3268.peg.3891 or g.3268.peg.2921 or g.3268.peg.3528.
- ATP + Coenzyme A + Fatty acid (Anteiso-C15:0) <=> fa4coa,Anteiso-C15:0 CoA Anteisopentadecanoyl-CoA + AMP + Diphosphate in the cytosol. fatty-acid--CoA ligase (ANTEISO15) (EC 6.2.1.3), encoded by g.3268.peg.4214 or g.3268.peg.347 or g.3268.peg.3694 or g.3268.peg.4586 or g.3268.peg.3528 or g.3268.peg.2921 or g.3268.peg.3891 or g.3268.peg.4779 or g.3268.peg.3767 or g.3268.peg.1718 or g.3268.peg.806 or g.3268.peg.4153 or g.3268.peg.3537 or g.3268.peg.1784 or g.3268.peg.6464 or g.3268.peg.753 or g.3268.peg.4456 or g.3268.peg.1025 or g.3268.peg.1792 or g.3268.peg.2908 or g.3268.peg.6688 or g.3268.peg.4198 or g.3268.peg.2916 or g.3268.peg.3912 or g.3268.peg.6584 or g.3268.peg.5575 or g.3268.peg.5374 or g.3268.peg.6302. MetaNetX MNXR27602.
- ATP + Coenzyme A + Fatty acid (Anteiso-C17:0) <=> fa12coa,Anteiso-C17:0 CoA Anteisoheptadecanoyl-CoA + AMP + Diphosphate in the cytosol. fatty-acid--CoA ligase (ANTEISO17) (EC 6.2.1.3), encoded by g.3268.peg.1025 or g.3268.peg.4456 or g.3268.peg.1792 or g.3268.peg.6464 or g.3268.peg.753 or g.3268.peg.2908 or g.3268.peg.3912 or g.3268.peg.4198 or g.3268.peg.6688 or g.3268.peg.2916 or g.3268.peg.6584 or g.3268.peg.5575 or g.3268.peg.5374 or g.3268.peg.6302 or g.3268.peg.4586 or g.3268.peg.347 or g.3268.peg.4214 or g.3268.peg.3694 or g.3268.peg.3891 or g.3268.peg.3528 or g.3268.peg.2921 or g.3268.peg.3767 or g.3268.peg.4779 or g.3268.peg.1718 or g.3268.peg.4153 or g.3268.peg.1784 or g.3268.peg.3537 or g.3268.peg.806. MetaNetX MNXR27605.
- ATP + Coenzyme A + Fatty acid (Iso-C14:0) <=> AMP + fa1coa,Iso-C14:0 CoA Isotetradecanoyl-CoA + Diphosphate in the cytosol. fatty-acid--CoA ligase (ISO14) (EC 6.2.1.3), encoded by g.3268.peg.4456 or g.3268.peg.1025 or g.3268.peg.1792 or g.3268.peg.6464 or g.3268.peg.753 or g.3268.peg.2908 or g.3268.peg.3912 or g.3268.peg.4198 or g.3268.peg.2916 or g.3268.peg.6688 or g.3268.peg.6584 or g.3268.peg.5575 or g.3268.peg.6302 or g.3268.peg.5374 or g.3268.peg.4586 or g.3268.peg.347 or g.3268.peg.4214 or g.3268.peg.3694 or g.3268.peg.3891 or g.3268.peg.3528 or g.3268.peg.2921 or g.3268.peg.4779 or g.3268.peg.3767 or g.3268.peg.1718 or g.3268.peg.4153 or g.3268.peg.3537 or g.3268.peg.1784 or g.3268.peg.806. MetaNetX MNXR27601.
- ATP + Coenzyme A + Fatty acid (Iso-C15:0) <=> AMP + fa3coa,Iso-C15:0 CoA Isopentadecanoyl-CoA + Diphosphate in the cytosol. fatty-acid--CoA ligase (ISO15) (EC 6.2.1.3), encoded by g.3268.peg.4779 or g.3268.peg.3767 or g.3268.peg.1718 or g.3268.peg.806 or g.3268.peg.4153 or g.3268.peg.1784 or g.3268.peg.3537 or g.3268.peg.347 or g.3268.peg.4214 or g.3268.peg.3694 or g.3268.peg.4586 or g.3268.peg.3528 or g.3268.peg.2921 or g.3268.peg.3891 or g.3268.peg.4198 or g.3268.peg.6688 or g.3268.peg.2916 or g.3268.peg.3912 or g.3268.peg.6584 or g.3268.peg.6302 or g.3268.peg.5575 or g.3268.peg.5374 or g.3268.peg.6464 or g.3268.peg.753 or g.3268.peg.1025 or g.3268.peg.4456 or g.3268.peg.1792 or g.3268.peg.2908. MetaNetX MNXR27603.
- ATP + Coenzyme A + Fatty acid (iso-C16:0) <=> AMP + fa6coa,Iso-C16:0 CoA Isohexadecanoyl-CoA + Diphosphate in the cytosol. fatty-acid--CoA ligase (ISO16) (EC 6.2.1.3), encoded by g.3268.peg.3694 or g.3268.peg.347 or g.3268.peg.4214 or g.3268.peg.4586 or g.3268.peg.2921 or g.3268.peg.3528 or g.3268.peg.3891 or g.3268.peg.1718 or g.3268.peg.4779 or g.3268.peg.3767 or g.3268.peg.806 or g.3268.peg.3537 or g.3268.peg.1784 or g.3268.peg.4153 or g.3268.peg.753 or g.3268.peg.6464 or g.3268.peg.1792 or g.3268.peg.1025 or g.3268.peg.4456 or g.3268.peg.2908 or g.3268.peg.4198 or g.3268.peg.6688 or g.3268.peg.2916 or g.3268.peg.3912 or g.3268.peg.5575 or g.3268.peg.5374 or g.3268.peg.6302 or g.3268.peg.6584. MetaNetX MNXR27604.
- ATP + Coenzyme A + Fatty acid (Iso-C17:0) <=> AMP + fa11coa, Iso-C17:0 CoA Isoheptadecanoyl-CoA + Diphosphate in the cytosol. fatty-acid--CoA ligase (ISO17) (EC 6.2.1.3), encoded by g.3268.peg.753 or g.3268.peg.6464 or g.3268.peg.1792 or g.3268.peg.4456 or g.3268.peg.1025 or g.3268.peg.2908 or g.3268.peg.6688 or g.3268.peg.4198 or g.3268.peg.2916 or g.3268.peg.3912 or g.3268.peg.5575 or g.3268.peg.6302 or g.3268.peg.5374 or g.3268.peg.6584 or g.3268.peg.3694 or g.3268.peg.347 or g.3268.peg.4214 or g.3268.peg.4586 or g.3268.peg.2921 or g.3268.peg.3528 or g.3268.peg.3891 or g.3268.peg.1718 or g.3268.peg.4779 or g.3268.peg.3767 or g.3268.peg.806 or g.3268.peg.3537 or g.3268.peg.1784 or g.3268.peg.4153. MetaNetX MNXR27606.
- ATP + Coenzyme A + Isovalerate, 3-Methylbutanoate => AMP + Isovaleryl-CoA + Diphosphate in the cytosol. fatty-acid-CoA ligase (isovalerate) (EC 6.2.1.3), no gene assigned.
- Acetoacetyl-CoA + proton + Nicotinamide adenine dinucleotide - reduced <=> (S)-3-hydroxybutanoyl-CoA(4-) + Nicotinamide adenine dinucleotide in the cytosol. 3-hydroxyacyl-CoA dehydrogenase (acetoacetyl-CoA) (EC 1.1.1.35), encoded by ((g.3268.peg.3352 or g.3268.peg.3539 or g.3268.peg.3835 or g.3268.peg.4636 or g.3268.peg.6253 or g.3268.peg.3792 or g.3268.peg.1479 or g.3268.peg.2393 or g.3268.peg.4559 or g.3268.peg.4957)) or ((g.3268.peg.4957 or g.3268.peg.4559 or g.3268.peg.2393 or g.3268.peg.1479 or g.3268.peg.6253 or g.3268.peg.3792 or g.3268.peg.4636 or g.3268.peg.3835 or g.3268.peg.3352 or g.3268.peg.3539)). MetaNetX MNXR2899.
- 3-Oxohexanoyl-CoA + proton + Nicotinamide adenine dinucleotide - reduced <=> (S)-3-Hydroxyhexanoyl-CoA + Nicotinamide adenine dinucleotide in the cytosol. 3-hydroxyacyl-CoA dehydrogenase (3-oxohexanoyl-CoA) (EC 1.1.1.35), encoded by ((g.3268.peg.2393 or g.3268.peg.1479 or g.3268.peg.4559 or g.3268.peg.4957 or g.3268.peg.3352 or g.3268.peg.3539 or g.3268.peg.4636 or g.3268.peg.3835 or g.3268.peg.3792 or g.3268.peg.6253)) or ((g.3268.peg.3352 or g.3268.peg.3539 or g.3268.peg.3792 or g.3268.peg.6253 or g.3268.peg.3835 or g.3268.peg.4636 or g.3268.peg.1479 or g.3268.peg.2393 or g.3268.peg.4957 or g.3268.peg.4559)). MetaNetX MNXR2901.
- 3-Oxooctanoyl-CoA + proton + Nicotinamide adenine dinucleotide - reduced <=> (S)-3-Hydroxyoctanoyl-CoA + Nicotinamide adenine dinucleotide in the cytosol. 3-hydroxyacyl-CoA dehydrogenase (3-oxooctanoyl-CoA) (EC 1.1.1.35), encoded by ((g.3268.peg.4957 or g.3268.peg.4559 or g.3268.peg.2393 or g.3268.peg.1479 or g.3268.peg.3792 or g.3268.peg.6253 or g.3268.peg.4636 or g.3268.peg.3835 or g.3268.peg.3539 or g.3268.peg.3352)) or ((g.3268.peg.1479 or g.3268.peg.2393 or g.3268.peg.4957 or g.3268.peg.4559 or g.3268.peg.3352 or g.3268.peg.3539 or g.3268.peg.6253 or g.3268.peg.3792 or g.3268.peg.4636 or g.3268.peg.3835)). MetaNetX MNXR2902.
- (S)-3-Hydroxyoctanoyl-CoA <=> Water + trans-Oct-2-enoyl-CoA in the cytosol. 3-hydroxyacyl-CoA dehydratase (3-hydroxyoctanoyl-CoA) (EC 4.2.1.17), encoded by g.3268.peg.3647 or g.3268.peg.2393 or g.3268.peg.4176 or g.3268.peg.4559 or g.3268.peg.3628 or g.3268.peg.440 or g.3268.peg.4547 or g.3268.peg.6457 or g.3268.peg.6719 or g.3268.peg.620 or g.3268.peg.3297 or g.3268.peg.698 or g.3268.peg.2868 or g.3268.peg.4479 or g.3268.peg.6253 or g.3268.peg.5896 or g.3268.peg.1539 or g.3268.peg.4636 or g.3268.peg.4313 or g.3268.peg.3078 or g.3268.peg.2079 or g.3268.peg.6504 or g.3268.peg.4569 or g.3268.peg.6662 or g.3268.peg.3539 or g.3268.peg.3301 or g.3268.peg.5068 or g.3268.peg.4701 or g.3268.peg.6057 or g.3268.peg.4608 or g.3268.peg.2055 or g.3268.peg.3075 or g.3268.peg.3013 or g.3268.peg.2230 or g.3268.peg.3792 or g.3268.peg.3877 or g.3268.peg.6601 or g.3268.peg.6235. MetaNetX MNXR1867.
- proton + Nicotinamide adenine dinucleotide - reduced + trans-Oct-2-enoyl-CoA => Nicotinamide adenine dinucleotide + Octanoyl-CoA (n-C8:0CoA) in the cytosol. acyl-CoA dehydrogenase (octanoyl-CoA), reversed (EC 1.3.8.7, 1.3.8.8), encoded by g.3268.peg.2608. MetaNetX MNXR415.
- 3-Oxodecanoyl-CoA + proton + Nicotinamide adenine dinucleotide - reduced <=> (S)-3-Hydroxydecanoyl-CoA + Nicotinamide adenine dinucleotide in the cytosol. 3-hydroxyacyl-CoA dehydrogenase (3-oxodecanoyl-CoA) (EC 1.1.1.35), encoded by ((g.3268.peg.1479 or g.3268.peg.2393 or g.3268.peg.4957 or g.3268.peg.4559 or g.3268.peg.3352 or g.3268.peg.3539 or g.3268.peg.6253 or g.3268.peg.3792 or g.3268.peg.4636 or g.3268.peg.3835)) or ((g.3268.peg.2393 or g.3268.peg.1479 or g.3268.peg.4957 or g.3268.peg.4559 or g.3268.peg.3352 or g.3268.peg.3539 or g.3268.peg.3792 or g.3268.peg.6253 or g.3268.peg.3835 or g.3268.peg.4636)). MetaNetX MNXR2903.
- (S)-3-Hydroxydecanoyl-CoA <=> trans-Dec-2-enoyl-CoA + Water in the cytosol. 3-hydroxyacyl-CoA dehydratase (3-hydroxydecanoyl-CoA) (EC 4.2.1.17), encoded by g.3268.peg.4559 or g.3268.peg.4176 or g.3268.peg.2393 or g.3268.peg.3647 or g.3268.peg.6457 or g.3268.peg.4547 or g.3268.peg.440 or g.3268.peg.3628 or g.3268.peg.3297 or g.3268.peg.698 or g.3268.peg.6719 or g.3268.peg.620 or g.3268.peg.4636 or g.3268.peg.1539 or g.3268.peg.6253 or g.3268.peg.5896 or g.3268.peg.4479 or g.3268.peg.2868 or g.3268.peg.6504 or g.3268.peg.2079 or g.3268.peg.4313 or g.3268.peg.3078 or g.3268.peg.3301 or g.3268.peg.5068 or g.3268.peg.3539 or g.3268.peg.6662 or g.3268.peg.4569 or g.3268.peg.3075 or g.3268.peg.2055 or g.3268.peg.4608 or g.3268.peg.6057 or g.3268.peg.4701 or g.3268.peg.6235 or g.3268.peg.6601 or g.3268.peg.3877 or g.3268.peg.3792 or g.3268.peg.2230 or g.3268.peg.3013. MetaNetX MNXR1868.
- trans-Dec-2-enoyl-CoA + proton + Nicotinamide adenine dinucleotide - reduced => Decanoyl-CoA (n-C10:0CoA) + Nicotinamide adenine dinucleotide in the cytosol. acyl-CoA dehydrogenase (decanoyl-CoA), reversed (EC 1.3.8.7, 1.3.8.8), encoded by g.3268.peg.2608. MetaNetX MNXR417.
- 3-Oxododecanoyl-CoA + proton + Nicotinamide adenine dinucleotide - reduced <=> (S)-3-Hydroxydodecanoyl-CoA + Nicotinamide adenine dinucleotide in the cytosol. 3-hydroxyacyl-CoA dehydrogenase (3-oxododecanoyl-CoA) (EC 1.1.1.35), encoded by ((g.3268.peg.3539 or g.3268.peg.3352 or g.3268.peg.3792 or g.3268.peg.6253 or g.3268.peg.4636 or g.3268.peg.3835 or g.3268.peg.1479 or g.3268.peg.2393 or g.3268.peg.4957 or g.3268.peg.4559)) or ((g.3268.peg.2393 or g.3268.peg.1479 or g.3268.peg.4957 or g.3268.peg.4559 or g.3268.peg.3352 or g.3268.peg.3539 or g.3268.peg.6253 or g.3268.peg.3792 or g.3268.peg.4636 or g.3268.peg.3835)). MetaNetX MNXR2904.
- (S)-3-Hydroxydodecanoyl-CoA <=> trans-Dodec-2-enoyl-CoA + Water in the cytosol. 3-hydroxyacyl-CoA dehydratase (3-hydroxydodecanoyl-CoA) (EC 4.2.1.17), encoded by g.3268.peg.4701 or g.3268.peg.6057 or g.3268.peg.4608 or g.3268.peg.2055 or g.3268.peg.3075 or g.3268.peg.2230 or g.3268.peg.3013 or g.3268.peg.6601 or g.3268.peg.6235 or g.3268.peg.3877 or g.3268.peg.3792 or g.3268.peg.3078 or g.3268.peg.4313 or g.3268.peg.6504 or g.3268.peg.2079 or g.3268.peg.3539 or g.3268.peg.6662 or g.3268.peg.4569 or g.3268.peg.5068 or g.3268.peg.3301 or g.3268.peg.698 or g.3268.peg.3297 or g.3268.peg.620 or g.3268.peg.6719 or g.3268.peg.4479 or g.3268.peg.2868 or g.3268.peg.4636 or g.3268.peg.1539 or g.3268.peg.5896 or g.3268.peg.6253 or g.3268.peg.2393 or g.3268.peg.3647 or g.3268.peg.4176 or g.3268.peg.4559 or g.3268.peg.440 or g.3268.peg.4547 or g.3268.peg.3628 or g.3268.peg.6457. MetaNetX MNXR1869.
- trans-Dodec-2-enoyl-CoA + proton + Nicotinamide adenine dinucleotide - reduced => Dodecanoyl-CoA (n-C12:0CoA) + Nicotinamide adenine dinucleotide in the cytosol. acyl-CoA dehydrogenase (dodecanoyl-CoA), reversed (EC 1.3.8.7, 1.3.8.8), encoded by g.3268.peg.2608. MetaNetX MNXR419.
- 3-Oxotetradecanoyl-CoA + proton + Nicotinamide adenine dinucleotide - reduced <=> (S)-3-Hydroxytetradecanoyl-CoA + Nicotinamide adenine dinucleotide in the cytosol. 3-hydroxyacyl-CoA dehydrogenase (3-oxotetradecanoyl-CoA) (EC 1.1.1.35), encoded by ((g.3268.peg.4559 or g.3268.peg.4957 or g.3268.peg.1479 or g.3268.peg.2393 or g.3268.peg.4636 or g.3268.peg.3835 or g.3268.peg.3792 or g.3268.peg.6253 or g.3268.peg.3352 or g.3268.peg.3539)) or ((g.3268.peg.2393 or g.3268.peg.1479 or g.3268.peg.4957 or g.3268.peg.4559 or g.3268.peg.3352 or g.3268.peg.3539 or g.3268.peg.3792 or g.3268.peg.6253 or g.3268.peg.4636 or g.3268.peg.3835)). MetaNetX MNXR2905.
- (S)-3-Hydroxytetradecanoyl-CoA <=> Water + trans-Tetradec-2-enoyl-CoA in the cytosol. 3-hydroxyacyl-CoA dehydratase (3-hydroxytetradecanoyl-CoA) (EC 4.2.1.17), encoded by g.3268.peg.6719 or g.3268.peg.620 or g.3268.peg.698 or g.3268.peg.3297 or g.3268.peg.2868 or g.3268.peg.4479 or g.3268.peg.6253 or g.3268.peg.5896 or g.3268.peg.4636 or g.3268.peg.1539 or g.3268.peg.3647 or g.3268.peg.2393 or g.3268.peg.4559 or g.3268.peg.4176 or g.3268.peg.3628 or g.3268.peg.4547 or g.3268.peg.440 or g.3268.peg.6457 or g.3268.peg.4608 or g.3268.peg.6057 or g.3268.peg.4701 or g.3268.peg.3075 or g.3268.peg.2055 or g.3268.peg.3013 or g.3268.peg.2230 or g.3268.peg.3877 or g.3268.peg.3792 or g.3268.peg.6235 or g.3268.peg.6601 or g.3268.peg.4313 or g.3268.peg.3078 or g.3268.peg.2079 or g.3268.peg.6504 or g.3268.peg.4569 or g.3268.peg.6662 or g.3268.peg.3539 or g.3268.peg.3301 or g.3268.peg.5068. MetaNetX MNXR1870.
- proton + Nicotinamide adenine dinucleotide - reduced + trans-Tetradec-2-enoyl-CoA => Nicotinamide adenine dinucleotide + Tetradecanoyl-CoA (n-C14:0CoA) in the cytosol. acyl-CoA dehydrogenase (tetradecanoyl-CoA), reversed (EC 1.3.8.7, 1.3.8.8), encoded by g.3268.peg.2608. MetaNetX MNXR421.
- 3-oxopalmitoyl-CoA(4-) + proton + Nicotinamide adenine dinucleotide - reduced <=> (S)-3-Hydroxyhexadecanoyl-CoA + Nicotinamide adenine dinucleotide in the cytosol. 3-hydroxyacyl-CoA dehydrogenase (3-oxohexadecanoyl-CoA) (EC 1.1.1.35), encoded by ((g.3268.peg.3539 or g.3268.peg.3352 or g.3268.peg.3835 or g.3268.peg.4636 or g.3268.peg.3792 or g.3268.peg.6253 or g.3268.peg.2393 or g.3268.peg.1479 or g.3268.peg.4559 or g.3268.peg.4957)) or ((g.3268.peg.6253 or g.3268.peg.3792 or g.3268.peg.4636 or g.3268.peg.3835 or g.3268.peg.3539 or g.3268.peg.3352 or g.3268.peg.4957 or g.3268.peg.4559 or g.3268.peg.2393 or g.3268.peg.1479)). MetaNetX MNXR2906.
- (S)-3-Hydroxyhexadecanoyl-CoA <=> Water + trans-Hexadec-2-enoyl-CoA in the cytosol. 3-hydroxyacyl-CoA dehydratase (3-hydroxyhexadecanoyl-CoA) (EC 4.2.1.17), encoded by g.3268.peg.1539 or g.3268.peg.4636 or g.3268.peg.5896 or g.3268.peg.6253 or g.3268.peg.4479 or g.3268.peg.2868 or g.3268.peg.698 or g.3268.peg.3297 or g.3268.peg.620 or g.3268.peg.6719 or g.3268.peg.6457 or g.3268.peg.4547 or g.3268.peg.440 or g.3268.peg.3628 or g.3268.peg.4559 or g.3268.peg.4176 or g.3268.peg.2393 or g.3268.peg.3647 or g.3268.peg.6235 or g.3268.peg.6601 or g.3268.peg.3877 or g.3268.peg.3792 or g.3268.peg.2230 or g.3268.peg.3013 or g.3268.peg.3075 or g.3268.peg.2055 or g.3268.peg.4608 or g.3268.peg.4701 or g.3268.peg.6057 or g.3268.peg.5068 or g.3268.peg.3301 or g.3268.peg.3539 or g.3268.peg.6662 or g.3268.peg.4569 or g.3268.peg.6504 or g.3268.peg.2079 or g.3268.peg.3078 or g.3268.peg.4313. MetaNetX MNXR1871.
- proton + trans-Hexadec-2-enoyl-CoA + Nicotinamide adenine dinucleotide - reduced => Nicotinamide adenine dinucleotide + Palmitoyl-CoA (n-C16:0CoA) in the cytosol. acyl-CoA dehydrogenase (hexadecanoyl-CoA), irreversible (EC 1.3.8.7, 1.3.8.8), encoded by g.3268.peg.2608. MetaNetX MNXR423.
- (3S)-3-Hydroxyadipyl-CoA + Nicotinamide adenine dinucleotide => proton + Nicotinamide adenine dinucleotide - reduced + 3-Oxoadipyl-CoA in the cytosol. 3-hydroxyadipyl-CoA dehydrogenase (NADH) (EC 1.1.1.35), encoded by ((g.3268.peg.3539 or g.3268.peg.3352 or g.3268.peg.4636 or g.3268.peg.3835 or g.3268.peg.3792 or g.3268.peg.6253 or g.3268.peg.2393 or g.3268.peg.1479 or g.3268.peg.4559 or g.3268.peg.4957)) or ((g.3268.peg.3539 or g.3268.peg.3352 or g.3268.peg.3792 or g.3268.peg.6253 or g.3268.peg.3835 or g.3268.peg.4636 or g.3268.peg.1479 or g.3268.peg.2393 or g.3268.peg.4957 or g.3268.peg.4559)). MetaNetX MNXR60328.

Subsystem: Fatty acid synthesis